# Integrated stress response (ISR) signaling pathway - Bacillus sp. PGP15
KEGG pathway bapp04156
Organism: Bacillus sp. PGP15 (Prokaryotes > Bacteria > Bacilli > Bacillus)
The steps and any description are KEGG's general ones. This genome's genes are matched to them by orthology.
Only part of this genome's gene assignments is listed here.
Class: Cellular Processes > Cell growth and death

Genes:
* dnaK (MU858_21945): molecular chaperone DnaK [K04043]
* groEL (MU858_01500): chaperonin GroEL [K04077; EC 5.6.1.7]
